One subsystem of metacyc_16_0_correct_with_REVERSE (sthiele/pyasp), a genome-scale metabolic model of an organism or community that the file does not name: 3 reactions.
The model file names no subsystems; reactions are grouped by the subsystem or pathway that their identifiers have in BiGG, VMH, KEGG or MetaCyc, so a group may be only a fragment of its pathway.

- GDP-alpha-D-mannose: C16H23N5O16P2 + 2 NAD+: C21H26N7O14P2 + H2O: H2O → 3 H+: H + GDP-mannuronate: C16H20N5O17P2 + 2 NADH: C21H27N7O14P2 in the CCO-CYTOSOL. GDP-D-mannose:NAD+ 6-oxidoreductase, no gene assigned.
- GDP-mannuronate: C16H20N5O17P2 + GDP-guluronate: C16H24N5O17P2 → alginate: in the CCO-CYTOSOL. RXN-9839, no gene assigned.
- alginate: + GDP-mannuronate: C16H20N5O17P2 → alginate: + H+: H + GDP: C10H12N5O11P2 in the CCO-CYTOSOL. GDP-D-mannuronate:alginate D-mannuronyltransferase, no gene assigned.

Subsystem: alginate biosynthesis I (algal)